Tryptophan metabolism in an organism or community that the file does not name
Subsystem of Ochrobactrum_A_rhizosphaerae_MAG_02_testmultiplegenomes (TheMEMOLab/SalmonMicrobialGenomeAtlas_SMGA), a genome-scale metabolic model of an organism or community that the file does not name. It holds 9 reactions and 11 genes.

1. Acetyl Coenzyme A C-Acetyltransferase (ACACT1r), EC 2.3.1.9
   2 Acetyl-CoA <-> Acetoacetyl-CoA + CoA  (cytosol)
   Genes: (Ochrobactrum_A_rhizosphaerae_MAG_02__testmultiplegenomes.RAST.CDS.3681 or Ochrobactrum_A_rhizosphaerae_MAG_02__testmultiplegenomes.RAST.CDS.2130 or Ochrobactrum_A_rhizosphaerae_MAG_02__testmultiplegenomes.RAST.CDS.3573 or Ochrobactrum_A_rhizosphaerae_MAG_02__testmultiplegenomes.RAST.CDS.778 or Ochrobactrum_A_rhizosphaerae_MAG_02__testmultiplegenomes.RAST.CDS.2509) or (Ochrobactrum_A_rhizosphaerae_MAG_02__testmultiplegenomes.RAST.CDS.3681 or Ochrobactrum_A_rhizosphaerae_MAG_02__testmultiplegenomes.RAST.CDS.3573)

2. anthranilate synthase (ANS), EC 4.1.3.27
   chorismate + L-glutamine -> anthranilate + L-glutamate + H+ + Pyruvate  (cytosol)
   Genes: Ochrobactrum_A_rhizosphaerae_MAG_02__testmultiplegenomes.RAST.CDS.3489 and Ochrobactrum_A_rhizosphaerae_MAG_02__testmultiplegenomes.RAST.CDS.3489

3. anthranilate phosphoribosyltransferase (ANPRT), EC 2.4.2.18
   anthranilate + 5-Phospho-alpha-D-ribose 1-diphosphate -> Diphosphate + N-(5-Phospho-D-ribosyl)anthranilate  (cytosol)
   Genes: Ochrobactrum_A_rhizosphaerae_MAG_02__testmultiplegenomes.RAST.CDS.521

4. phosphoribosylanthranilate isomerase (PRAI), EC 5.3.1.24
   N-(5-Phospho-D-ribosyl)anthranilate <-> 1-(2-Carboxyphenylamino)-1-deoxy-D-ribulose 5-phosphate  (cytosol)
   Genes: Ochrobactrum_A_rhizosphaerae_MAG_02__testmultiplegenomes.RAST.CDS.3392

5. indole-3-glycerol-phosphate synthase (IGPS), EC 4.1.1.48
   1-(2-Carboxyphenylamino)-1-deoxy-D-ribulose 5-phosphate + H+ -> C-(3-Indolyl)-glycerol 3-phosphate + CO2 + H2O  (cytosol)
   Genes: Ochrobactrum_A_rhizosphaerae_MAG_02__testmultiplegenomes.RAST.CDS.520

6. tryptophan synthase (indoleglycerol phosphate) (TRPS1), EC 4.2.1.20
   C-(3-Indolyl)-glycerol 3-phosphate + L-serine -> Glyceraldehyde 3-phosphate + H2O + L-tryptophan  (cytosol)
   Genes: Ochrobactrum_A_rhizosphaerae_MAG_02__testmultiplegenomes.RAST.CDS.3391 and Ochrobactrum_A_rhizosphaerae_MAG_02__testmultiplegenomes.RAST.CDS.3389

7. (1S,2R)-1-C-(indol-3-yl)glycerol 3-phosphate (TRPS3r)
   C-(3-Indolyl)-glycerol 3-phosphate <-> Glyceraldehyde 3-phosphate + Indole  (cytosol)
   Genes: Ochrobactrum_A_rhizosphaerae_MAG_02__testmultiplegenomes.RAST.CDS.3389 and Ochrobactrum_A_rhizosphaerae_MAG_02__testmultiplegenomes.RAST.CDS.3391

8. tryptophan synthase (indole) (TRPS2), EC 4.2.1.122, 4.2.1.20
   Indole + L-serine -> H2O + L-tryptophan  (cytosol)
   Genes: Ochrobactrum_A_rhizosphaerae_MAG_02__testmultiplegenomes.RAST.CDS.3389 and Ochrobactrum_A_rhizosphaerae_MAG_02__testmultiplegenomes.RAST.CDS.3391

9. anthranilate synthase 2 (ANS2), EC 4.1.3.27
   chorismate + Ammonium -> anthranilate + H2O + H+ + Pyruvate  (cytosol)
   Genes: Ochrobactrum_A_rhizosphaerae_MAG_02__testmultiplegenomes.RAST.CDS.3489 and Ochrobactrum_A_rhizosphaerae_MAG_02__testmultiplegenomes.RAST.CDS.3489

Genes: Ochrobactrum_A_rhizosphaerae_MAG_02__testmultiplegenomes.RAST.CDS.3681, Ochrobactrum_A_rhizosphaerae_MAG_02__testmultiplegenomes.RAST.CDS.2130, Ochrobactrum_A_rhizosphaerae_MAG_02__testmultiplegenomes.RAST.CDS.3573, Ochrobactrum_A_rhizosphaerae_MAG_02__testmultiplegenomes.RAST.CDS.778, Ochrobactrum_A_rhizosphaerae_MAG_02__testmultiplegenomes.RAST.CDS.2509, Ochrobactrum_A_rhizosphaerae_MAG_02__testmultiplegenomes.RAST.CDS.521, Ochrobactrum_A_rhizosphaerae_MAG_02__testmultiplegenomes.RAST.CDS.3489, Ochrobactrum_A_rhizosphaerae_MAG_02__testmultiplegenomes.RAST.CDS.520, Ochrobactrum_A_rhizosphaerae_MAG_02__testmultiplegenomes.RAST.CDS.3392, Ochrobactrum_A_rhizosphaerae_MAG_02__testmultiplegenomes.RAST.CDS.3391, Ochrobactrum_A_rhizosphaerae_MAG_02__testmultiplegenomes.RAST.CDS.3389